Valine, leucine, and isoleucine metabolism in Bacillus cereus HuA2 3
Subsystem of AGORA2 Bacillus cereus HuA2 3, a genome-scale metabolic model of Bacillus cereus HuA2 3, version 2.01. It holds 46 reactions and 66 genes.

1. (S)-2-methylbutanoyl-CoA:enzyme N6-(dihydrolipoyl)lysine S-(2-methylbutanoyl)transferase (2MEBCOADH), EC 2.3.1.168
   2-methylbutanoyl-CoA(4-) + dihydrolipoamide <=> S-(2-Methylbutanoyl)-dihydrolipoamide + Coenzyme A  (cytosol)
   Genes: IG5_RS24930
   MetaNetX MNXR80058

2. 3-methylbutanoyl-CoA:enzyme N6-(dihydrolipoyl)lysine (3MEBCOADH), EC 2.3.1.168
   dihydrolipoamide + Isovaleryl-CoA <=> S-(2-Methylbutanoyl)-dihydrolipoamide + Coenzyme A  (cytosol)
   Genes: IG5_RS24930
   MetaNetX MNXR80105

3. LPAMMBT2, EC 1.2.4.4
   2-Methyl-1-hydroxybutyl-TPP + lipoamide <=> S-(2-Methylbutanoyl)-dihydrolipoamide + Thiamine diphosphate  (cytosol)
   Genes: IG5_RS24935 and IG5_RS24940
   MetaNetX MNXR80309

4. Branched-chain alpha-keto acid dehydrogenase, E1 component, beta subunit (EC 1.2.4.4) (3MOBDC2)
   3-methyl-2-oxobutanoate + proton + Thiamine diphosphate => 2-Methyl-1-hydroxypropyl-TPP + Carbon dioxide  (cytosol)
   Genes: IG5_RS24940 and IG5_RS24935
   MetaNetX MNXR75110

5. LPAMMPT, EC 1.2.4.4
   2-Methyl-1-hydroxypropyl-TPP + lipoamide <=> S-(2-Methylpropanoyl)-dihydrolipoamide + Thiamine diphosphate  (cytosol)
   Genes: IG5_RS24935 and IG5_RS24940
   MetaNetX MNXR80306

6. 2-methylpropanoyl-coa[c]:enzyme N6-(dihydrolipoyl)lysine (DHLCOALT), EC 2.3.1.168
   dihydrolipoamide + isobutyryl-CoA(4-) <=> S-(2-Methylpropanoyl)-dihydrolipoamide + Coenzyme A  (cytosol)
   Genes: IG5_RS24930
   MetaNetX MNXR79575

7. 3 methyl 2 oxopentanoate decarboxylase (3MOPDC2), EC 1.2.4.4
   3-methyl-2-oxopentanoate + proton + Thiamine diphosphate => 2-Methyl-1-hydroxybutyl-TPP + Carbon dioxide  (cytosol)
   Genes: IG5_RS24940 and IG5_RS24935
   MetaNetX MNXR80308

8. 4-methyl-2-oxopentanoate decarboxylase (4MOPDC2), EC 1.2.4.4
   4-methyl-2-oxopentanoate + proton + Thiamine diphosphate => 3-Methyl-1-hydroxybutyl-TPP + Carbon dioxide  (cytosol)
   Genes: IG5_RS24935 and IG5_RS24940
   MetaNetX MNXR75112

9. LPAMMBT, EC 1.2.4.4
   3-Methyl-1-hydroxybutyl-TPP + lipoamide <=> S-(3-Methylbutanoyl)-dihydrolipoamide + Thiamine diphosphate  (cytosol)
   Genes: IG5_RS24935 and IG5_RS24940
   MetaNetX MNXR80307

10. (S)-2-Aceto-2-hydroxybutanoate pyruvate-lyase (carboxylating) (ACHBPL), EC 2.2.1.6
   2-Oxobutanoate + Hydroxy ethyl Thiamin diphosphate <=> (S)-2-Aceto-2-hydroxybutanoate + Thiamine diphosphate  (cytosol)
   Genes: 1053202.3.2269_6.peg or 1053202.3.2270_7.peg or 1053202.3.2654_6.peg or 1053202.3.2655_8.peg
   MetaNetX MNXR79679

11. (S)-2-Aceto-2-hydroxybutanoate isomerase (2AHBUTI), EC 1.1.1.86, 5.4.99.3
   (S)-2-Aceto-2-hydroxybutanoate <=> (R)-3-Hydroxy-3-methyl-2-oxopentanoate  (cytosol)
   Genes: (IG5_RS11310 or IG5_RS13165 or WP_000861155.1 or WP_001151718.1) or (WP_001151718.1 or IG5_RS11310 or IG5_RS13165 or WP_000861155.1)
   MetaNetX MNXR76597

12. (R)-2,3-Dihydroxy-3-methylpentanoate:NADP+ oxidoreductase (23DHMPO), EC 1.1.1.86
   (R)-2,3-Dihydroxy-3-methylpentanoate + Nicotinamide adenine dinucleotide phosphate <=> (R)-3-Hydroxy-3-methyl-2-oxopentanoate + proton + Nicotinamide adenine dinucleotide phosphate - reduced  (cytosol)
   Genes: (IG5_RS11310 or IG5_RS13165 or WP_000861155.1 or WP_001151718.1) or (IG5_RS13165 or WP_000861155.1 or IG5_RS11310 or WP_001151718.1)
   MetaNetX MNXR83171

13. ketol-acid reductoisomerase (2-Acetolactate) (KARA2), EC 1.1.1.86
   (S)-2-Aceto-2-hydroxybutanoate + proton + Nicotinamide adenine dinucleotide phosphate - reduced <=> (R)-2,3-Dihydroxy-3-methylpentanoate + Nicotinamide adenine dinucleotide phosphate  (cytosol)
   Genes: 1053202.3.2271.peg or 1053202.3.2656.peg

14. Dihydroxy-acid dehydratase (2,3-dihydroxy-3-methylpentanoate) (DHAD2), EC 4.2.1.9
   (R)-2,3-Dihydroxy-3-methylpentanoate => 3-methyl-2-oxopentanoate + Water  (cytosol)
   Genes: 1053202.3.2657.peg
   MetaNetX MNXR79704

15. Isoleucine Transaminase (ILETA), EC 2.6.1.42
   2-Oxoglutarate + L-isoleucine <=> 3-methyl-2-oxopentanoate + L-glutamate  (cytosol)
   Genes: 1053202.3.2268_18.peg or 1053202.3.2653_18.peg
   Rhea 24804; KEGG R02199; MetaNetX MNXR96228

16. Leucine Transaminase (LEUTA), EC 2.6.1.42, 2.6.1.6, 2.6.1.67
   2-Oxoglutarate + L-leucine <=> 4-methyl-2-oxopentanoate + L-glutamate  (cytosol)
   Genes: 1053202.3.2268_18.peg or 1053202.3.2653_18.peg
   Rhea 18324; KEGG R01090; MetaNetX MNXR96229

17. Valine Transaminase (VALTA), EC 2.6.1.42, 2.6.1.6
   2-Oxoglutarate + L-valine <=> 3-methyl-2-oxobutanoate + L-glutamate  (cytosol)
   Genes: 1053202.3.2268_18.peg or 1053202.3.2653_18.peg
   KEGG R01214; MetaNetX MNXR96230

18. 3-methyl-2-oxobutanoate synthase (3MOBS), EC 2.3.3.13, 4.1.3.12
   3-Carboxy-3-hydroxy-4-methylpentanoate + Coenzyme A + proton <=> 3-methyl-2-oxobutanoate + Acetyl-CoA + Water  (cytosol)
   Genes: 1053202.3.2272.peg
   MetaNetX MNXR3135

19. Valine dehydrogenase (NAD+) (L_VALMOD), EC 1.4.1.23
   Water + Nicotinamide adenine dinucleotide + L-valine <=> 3-methyl-2-oxobutanoate + proton + Nicotinamide adenine dinucleotide - reduced + Ammonium  (cytosol)
   Genes: 1053202.3.5087.peg
   MetaNetX MNXR93715

20. pyruvatethiamin diphosphate acetaldehydetransferase (ACLS_a), EC 2.2.1.6
   proton + Pyruvate + Thiamine diphosphate => Carbon dioxide + Hydroxy ethyl Thiamin diphosphate  (cytosol)
   Genes: IG5_RS16335 or ((IG5_RS13155 or IG5_RS11300) and (IG5_RS13160 or IG5_RS11305 or WP_016090948.1)) or IG5_RS08870 or (IG5_RS23980 and IG5_RS23975) or (WP_000019908.1 or WP_000095847.1 or WP_000103521.1 or WP_000392597.1) or IG5_RS16335
   MetaNetX MNXR73600

21. 2-Acetolactate pyruvate-lyase (carboxylating) (ACLS_b), EC 2.2.1.6
   (S)-2-Acetolactate + Thiamine diphosphate <=> Hydroxy ethyl Thiamin diphosphate + Pyruvate  (cytosol)
   Genes: 1053202.3.2269_6.peg or 1053202.3.2270_7.peg or 1053202.3.2654_6.peg or 1053202.3.2655_8.peg
   MetaNetX MNXR70454

22. acetolactate synthase (ACLS), EC 2.2.1.6
   proton + 2 Pyruvate => (S)-2-Acetolactate + Carbon dioxide  (cytosol)
   Genes: WP_000019908.1 or WP_000095847.1 or WP_000103521.1 or WP_000392597.1
   MetaNetX MNXR68259

23. (S)-2-Acetolactate isomerase (ALACI), EC 5.4.99.3, 1.1.1.86
   (S)-2-Acetolactate <=> 2-Oxo-3-hydroxyisovalerate  (cytosol)
   Genes: 1053202.3.2271.peg or 1053202.3.2656.peg
   MetaNetX MNXR74397

24. ketol-acid reductoisomerase (2,3-dihydroxy-3-methylbutanoate) (KARA3), EC 1.1.1.86
   (R)-2,3-Dihydroxy-3-methylbutanoate + Nicotinamide adenine dinucleotide phosphate <=> 2-Oxo-3-hydroxyisovalerate + proton + Nicotinamide adenine dinucleotide phosphate - reduced  (cytosol)
   Genes: 1053202.3.2271.peg or 1053202.3.2656.peg
   MetaNetX MNXR74267

25. ketol-acid reductoisomerase (2,3-dihydroxy-3-methylbutanoate) (KARA1), EC 1.1.1.86
   (R)-2,3-Dihydroxy-3-methylbutanoate + Nicotinamide adenine dinucleotide phosphate <=> (S)-2-Acetolactate + proton + Nicotinamide adenine dinucleotide phosphate - reduced  (cytosol)
   Genes: 1053202.3.2271.peg or 1053202.3.2656.peg
   MetaNetX MNXR69294

26. Lipoamide synthase (LPAMS), EC 1.2.4.1
   S-Acetyldihydrolipoamide + Thiamine diphosphate => Hydroxy ethyl Thiamin diphosphate + lipoamide  (cytosol)
   Genes: IG5_RS23975 and IG5_RS23980
   MetaNetX MNXR79609

27. 3-hydroxyisobutyryl-CoA hydrolase (3HBCOAHL), EC 3.1.2.4
   (S)-3-Hydroxyisobutyryl-CoA + Water => 3-hydroxy-2-methylpropanoate + Coenzyme A + proton  (cytosol)
   Genes: (WP_000138562.1 or IG5_RS15735) or (WP_000138562.1 or IG5_RS15735)
   MetaNetX MNXR32754

28. 3 hydroxyisobutyrate dehydrogenase (HIBD), EC 1.1.1.31
   3-hydroxy-2-methylpropanoate + Nicotinamide adenine dinucleotide => 2-methyl-3-oxopropanoate + proton + Nicotinamide adenine dinucleotide - reduced  (cytosol)
   Genes: (WP_000719424.1 or IG5_RS15720) or (IG5_RS19145 or WP_000486372.1 or IG5_RS00525) or (IG5_RS15720 or WP_000719424.1)
   MetaNetX MNXR2960

29. methylmalonate-semialdehyde dehydrogenase (MMSAD1), EC 1.2.1.27
   2-methyl-3-oxopropanoate + Coenzyme A + Nicotinamide adenine dinucleotide => Carbon dioxide + Nicotinamide adenine dinucleotide - reduced + Propanoyl-CoA  (cytosol)
   Genes: IG5_RS20190 or IG5_RS15725
   MetaNetX MNXR3609

30. (S)-2-methylbutanoyl-CoA:oxygen 2,3-oxidoreductase (ACOAD20), EC 1.3.8.1
   2 2-methylbutanoyl-CoA(4-) + O2 => 2 2-methylcrotonoyl-CoA(4-) + 2 Water  (cytosol)
   Genes: IG5_RS15715 or IG5_RS02020 or IG5_RS19455 or IG5_RS00515 or IG5_RS02025
   MetaNetX MNXR79601

31. 3-Methylbutanoyl-CoA:(acceptor) 2,3-oxidoreductase (ACOAD8), EC 1.3.8.4
   Flavin adenine dinucleotide oxidized + Isovaleryl-CoA <=> 3-methylbut-2-enoyl-CoA(4-) + Flavin adenine dinucleotide reduced  (cytosol)
   Genes: IG5_RS16560
   MetaNetX MNXR81484

32. Methylcrotonyl-CoA carboxylase (MCCCr), EC 6.4.1.4
   3-methylbut-2-enoyl-CoA(4-) + ATP + Bicarbonate <=> trans-3-methylglutaconyl-CoA(5-) + ADP + proton + hydrogenphosphate  (cytosol)
   Genes: IG5_RS16565 and IG5_RS16585
   MetaNetX MNXR3438

33. (S)-3-Hydroxy-3-methylglutaryl-CoA hydro-lyase (MGCOAH), EC 4.2.1.18
   Hydroxymethylglutaryl-CoA <=> trans-3-methylglutaconyl-CoA(5-) + Water  (cytosol)
   Genes: IG5_RS16580 or IG5_RS16580
   MetaNetX MNXR3519

34. acyl-CoA dehydrogenase (Isobutiryl-CoA) (ACOADH2), EC 1.3.8.1
   2 isobutyryl-CoA(4-) + O2 => 2 2-Methylprop-2-enoyl-CoA + 2 Water  (cytosol)
   Genes: IG5_RS02020 or IG5_RS19455 or IG5_RS15715 or IG5_RS02025 or IG5_RS00515
   MetaNetX MNXR428

35. (2S)-alpha-Leucine 2,3-aminomutase (ALAM)
   L-leucine <=> (3R)-beta-Leucine  (cytosol)
   Genes: WP_001004385.1 or WP_000616761.1 or IG5_RS28390

36. dihydroxy-acid dehydratase (2,3-dihydroxy-3-methylbutanoate) (DHAD1), EC 4.2.1.9
   (R)-2,3-Dihydroxy-3-methylbutanoate => 3-methyl-2-oxobutanoate + Water  (cytosol)
   Genes: 1053202.3.2657.peg
   MetaNetX MNXR68691

37. (2R,3S)-3-methylmalate:NAD+ oxidoreductase (IPMD2)
   D-erythro-3-Methylmalate + Nicotinamide adenine dinucleotide => 2-Oxobutanoate + Carbon dioxide + Nicotinamide adenine dinucleotide - reduced  (cytosol)
   Genes: 1053202.3.2273.peg

38. 3-isopropylmalate dehydrogenase (EC 1.1.1.85) (IPMDr)
   3-Carboxy-2-hydroxy-4-methylpentanoate + Nicotinamide adenine dinucleotide <=> 3-Carboxy-4-methyl-2-oxopentanoate + proton + Nicotinamide adenine dinucleotide - reduced  (cytosol)
   Genes: 1053202.3.2273.peg
   MetaNetX MNXR3132

39. 2-Oxo-4-methyl-3-carboxypentanoate decarboxylation (OMCDC), EC 1.1.1.85
   3-Carboxy-4-methyl-2-oxopentanoate + proton => 4-methyl-2-oxopentanoate + Carbon dioxide  (cytosol)
   MetaNetX MNXR3962

40. 3-isopropylmalate dehydratase (IPPMIa), EC 4.2.1.33
   3-Carboxy-2-hydroxy-4-methylpentanoate <=> 2-Isopropylmaleate + Water  (cytosol)
   Genes: 1053202.3.2274_15.peg or 1053202.3.2275_16.peg
   MetaNetX MNXR3134

41. 2-isopropylmalate hydratase (IPPMIb), EC 4.2.1.33
   2-Isopropylmaleate + Water <=> 3-Carboxy-3-hydroxy-4-methylpentanoate  (cytosol)
   Genes: 1053202.3.2274_15.peg or 1053202.3.2275_16.peg
   MetaNetX MNXR3133

42. L-leucine:NAD+ oxidoreductase(deaminating) irreversible (LLEUD)
   Water + L-leucine + Nicotinamide adenine dinucleotide => 4-methyl-2-oxopentanoate + proton + Nicotinamide adenine dinucleotide - reduced + Ammonium  (cytosol)
   Genes: 1053202.3.5087.peg

43. ile-L[c]:nad[c]+ oxidoreductase(deaminating) irreversible (L_ILE3MRi)
   Water + L-isoleucine + Nicotinamide adenine dinucleotide => 3-methyl-2-oxopentanoate + proton + Nicotinamide adenine dinucleotide - reduced + Ammonium  (cytosol)
   Genes: 1053202.3.5087.peg

44. 2-Methylacetyl-CoA thiolase (MACCOAT), EC 2.3.1.16
   2-methylacetoacetyl-CoA(4-) + Coenzyme A => Acetyl-CoA + Propanoyl-CoA  (cytosol)
   Genes: IG5_RS02035 or (IG5_RS19135 or IG5_RS24250 or IG5_RS00520 or IG5_RS21815)
   MetaNetX MNXR342

45. (2R,3S)-2-methylmalyl-CoA hydro-lyase (2-methylfumaryl-CoA-forming) (MMCOAHL)
   L-erythro-3-Methylmalyl-CoA <=> Water + proton + Mesaconyl-CoA  (cytosol)
   Genes: WP_000914174.1 or IG5_RS26705 or WP_000911298.1 or WP_000776365.1 or WP_000454188.1 or WP_000025016.1

46. methylmalonate-semialdehyde dehydrogenase (malonic semialdehyde) (MMSAD3), EC 1.2.1.27
   Coenzyme A + 3-oxopropanoate + Nicotinamide adenine dinucleotide => Acetyl-CoA + Carbon dioxide + Nicotinamide adenine dinucleotide - reduced  (cytosol)
   Genes: IG5_RS20190 or IG5_RS15725
   MetaNetX MNXR3607

Genes: IG5_RS11310, IG5_RS13165, WP_000861155.1, WP_001151718.1, IG5_RS24930, WP_000138562.1, IG5_RS15735, IG5_RS24940, IG5_RS24935, 1053202.3.2272.peg, 1053202.3.2269_6.peg, 1053202.3.2270_7.peg, 1053202.3.2654_6.peg, 1053202.3.2655_8.peg, WP_000019908.1, WP_000095847.1, WP_000103521.1, WP_000392597.1, IG5_RS16335, IG5_RS13155, IG5_RS11300, IG5_RS13160, IG5_RS11305, WP_016090948.1, IG5_RS08870, IG5_RS23980, IG5_RS23975, IG5_RS15715, IG5_RS02020, IG5_RS19455, IG5_RS00515, IG5_RS02025, IG5_RS16560, 1053202.3.2271.peg, 1053202.3.2656.peg, WP_001004385.1, WP_000616761.1, IG5_RS28390, 1053202.3.2657.peg, WP_000719424.1, IG5_RS15720, IG5_RS19145, WP_000486372.1, IG5_RS00525, 1053202.3.2268_18.peg, 1053202.3.2653_18.peg, 1053202.3.2273.peg, 1053202.3.2274_15.peg, 1053202.3.2275_16.peg, 1053202.3.5087.peg, IG5_RS02035, IG5_RS19135, IG5_RS24250, IG5_RS00520, IG5_RS21815, IG5_RS16565, IG5_RS16585, IG5_RS16580, WP_000914174.1, IG5_RS26705, WP_000911298.1, WP_000776365.1, WP_000454188.1, WP_000025016.1, IG5_RS20190, IG5_RS15725